Pyruvate metabolism in Listeria grayi DSM 20601
Subsystem of Listeria_grayi_DSM_20601 (opencobra/cobratoolbox), a genome-scale metabolic model of Listeria grayi DSM 20601. It holds 16 reactions and 18 genes.

- H2O + NAD+ + Aminoacetaldehyde <=> 2 H+ + NADH + Glycine in the cytosol. aldehyde dehydrogenase (aminoacetaldehyde, nad[c]), encoded by 525367.9.peg.1227.
- CoA + NAD+ + acetaldehyde <=> H+ + Acetyl-CoA + NADH in the cytosol. acetaldehyde dehydrogenase (acetylating) (EC 1.2.1.10), encoded by 525367.9.peg.235.
- Acetyl-CoA + Carboxybiotin-carboxyl-carrier protein => Holocarboxylase (biotin covalent bound to Lys residue of apoC) + Malonyl-CoA in the cytosol. Acetyl-CoA:carbon-dioxide ligase (ADP-forming), encoded by 525367.9.peg.313 and 525367.9.peg.314.
- Acetyl-CoA + phosphate <=> CoA + Acetyl phosphate in the cytosol. phosphotransacetylase (EC 2.3.1.8), encoded by 525367.9.peg.871.
- ATP + acetate <=> ADP + Acetyl phosphate in the cytosol. acetate kinase (EC 2.7.2.1, 2.7.2.15), encoded by 525367.9.peg.303.
- H+ + NADH + D-Glyceraldehyde <=> NAD+ + Glycerol in the cytosol. alcohol dehydrogenase (glycerol) (EC 1.1.1.21, 1.1.1.72), encoded by 525367.9.peg.235.
- NAD+ + butanol <=> H+ + NADH + Butanal in the cytosol. alcohol dehydrogenase (butanol) (EC 1.1.1, 1.1.1.-), encoded by 525367.9.peg.648.
- Phosphoenolpyruvate + glycerone => pyruvate + Dihydroxyacetone phosphate in the cytosol. Dihydroxyacetone phosphotransferase (EC 2.7.1.121), encoded by 525367.9.peg.1864 and 525367.9.peg.1865 and 525367.9.peg.1866.
- (S)-lactate + 2 Ferricytochrome c <=> 2 H+ + pyruvate + 2 Ferrocytochrome C in the cytosol. L-Lactate dehydrogenase, reversible, encoded by 525367.9.peg.2117 or 525367.9.peg.618.
- CoA + pyruvate => Acetyl-CoA + Formate in the cytosol. pyruvate formate lyase (EC 2.3.1.54), encoded by 525367.9.peg.497 and 525367.9.peg.498.
- H2O + pyruvate + Ubiquinone-8 => CO2 + acetate + Ubiquinol-8 in the cytosol. pyruvate oxidase, encoded by 525367.9.peg.859.
- H2O + NAD+ + (S)-lactaldehyde => 2 H+ + NADH + (S)-lactate in the cytosol. lactaldehyde dehydrogenase (EC 1.2.1.22), encoded by 525367.9.peg.1457.
- Ubiquinone-8 + (S)-lactate => pyruvate + Ubiquinol-8 in the cytosol. L-Lactate dehydrogenase (ubiquinone) (EC 1.1.2.3), encoded by 525367.9.peg.2117 or 525367.9.peg.618.
- Menaquinone 8 + (S)-lactate => pyruvate + Menaquinol 8 in the cytosol. L-Lactate dehydrogenase (menaquinone) (EC 1.1.2.3), encoded by 525367.9.peg.2117 or 525367.9.peg.618.
- H2O + (R)-S-lactoylglutathionate(1-) => H+ + Reduced glutathione + (R)-lactate in the cytosol. hydroxyacylglutathione hydrolase (EC 3.1.2.6), encoded by 525367.9.peg.734.
- Reduced glutathione + methylglyoxal => (R)-S-lactoylglutathionate(1-) in the cytosol. lactoylglutathione lyase (EC 4.4.1.5), encoded by 525367.9.peg.733.

Genes: 525367.9.peg.1227, 525367.9.peg.235, 525367.9.peg.313, 525367.9.peg.314, 525367.9.peg.303, 525367.9.peg.648, 525367.9.peg.1864, 525367.9.peg.1865, 525367.9.peg.1866, 525367.9.peg.734, 525367.9.peg.1457, 525367.9.peg.733, 525367.9.peg.2117, 525367.9.peg.618, 525367.9.peg.497, 525367.9.peg.498, 525367.9.peg.859, 525367.9.peg.871